AGORA2 Enterococcus faecalis TX2134: genome-scale metabolic model of Enterococcus faecalis TX2134 (version 2.01)
AGORA2 reconstructs the metabolism of human-associated microbes: drafts from KBase/ModelSEED refined with the DEMETER pipeline (Heinken et al. 2023, PMID 36658342).

The model has 1167 reactions, 1021 metabolites and 843 genes. Metabolites by compartment: cytosol 865, extracellular space 156.

Subsystems (reactions, genes):
- Transport, extracellular: 172, 196
- Exchange/demand reaction: 167, 130
- Glycerophospholipid metabolism: 142, 22
- Fatty acid synthesis: 104, 8
- Nucleotide interconversion: 68, 37
- Cell wall biosynthesis: 57, 31
- Glycolysis/gluconeogenesis: 29, 36
- Pentose phosphate pathway: 24, 20
- Pyrimidine synthesis: 23, 20
- Folate metabolism: 19, 16
- Peptide metabolism: 18, 3
- Purine catabolism: 16, 13
- Pyruvate metabolism: 16, 21
- Ubiquinone and other terpenoid-quinone biosynthesis: 15, 11
- Valine, leucine, and isoleucine metabolism: 14, 7
- Aminosugar metabolism: 14, 18
- Arginine and proline metabolism: 13, 23
- Methionine and cysteine metabolism: 12, 17
- Glycine, serine, alanine, and threonine metabolism: 12, 9
- CoA synthesis: 11, 12
- Purine synthesis: 11, 13
- Starch and sucrose metabolism: 11, 11
- Phenylalanine metabolism: 11, 15
- Fructose and mannose metabolism: 11, 9
- Reactions with no subsystem: 10, 14
- Lysine metabolism: 9, 8
- Pyrimidine catabolism: 9, 11
- Thiamine metabolism: 9, 11
- NAD metabolism: 9, 8
- Pentose and glucuronate interconversions: 8, 10
- Alanine and aspartate metabolism: 8, 11
- Glutamate metabolism: 8, 8
- Terpenoid backbone biosynthesis: 7, 5
- Drug metabolism: 6, 7
- Galactose metabolism: 6, 8
- Tyrosine metabolism: 5, 7
- Citric acid cycle: 5, 8
- Squalene and cholesterol synthesis: 5, 5
- Vitamin B2 metabolism: 5, 4
- Butanoate metabolism: 4, 3
- Nucleotide salvage pathway: 4, 3
- Glutathione metabolism: 4, 5
- Cholesterol metabolism: 4, 4
- Plant polysaccharide degradation: 4, 1
- Vitamin B6 metabolism: 3, 4
- Fatty acid oxidation: 3, 5
- Vitamin B12 metabolism: 3, 2
- Inositol phosphate metabolism: 3, 1
- Propanoate metabolism: 3, 3
- Glyoxylate and dicarboxylate metabolism: 3, 2
- ROS detoxification: 3, 4
- Benzoate degradation: 2, 2
- Biotin metabolism: 2, 3
- Heme synthesis: 2, 2
- Nucleotide sugar metabolism: 2, 2
- Urea cycle: 2, 2
- Selenoamino acid metabolism: 2, 2
- Unassigned: 2, 5
- Aminobenzoate degradation: 1, 1
- Tryptophan metabolism: 1, 0
- Ascorbate and aldarate metabolism: 1, 2
- Beta-alanine metabolism: 1, 1
- Heparan sulfate degradation: 1, 1
- tRNA Charging: 1, 1
- Tetrahydrobiopterin metabolism: 1, 1
- Biosynthesis of siderophore group nonribosomal peptides: 1, 1
- Oxidative phosphorylation: 1, 1
- Lipoate metabolism: 1, 3
- Lipopolysaccharide biosynthesis: 1, 1
- Others: 1, 1
- Sulfur metabolism: 1, 2

Biomass reaction biomass525: 0.0078094 acyl carrier protein + 0.092476 Peptidoglycan polymer (n subunits) + 0.50006 L-alanine + 0.0078094 S-Adenosyl-L-methionine + 0.28827 L-arginine + 0.23468 L-asparagine + 0.23468 L-aspartate + 40.1701 ATP + 0.0078094 calcium(2+) + 0.0078094 Chloride + 0.0078094 Coenzyme A + 0.0078094 Co2+ + 0.12988 CTP + 0.0078094 Cu2+ + 0.08898 L-cysteine + 0.011747 dATP + 0.011747 dCTP + 0.011747 dGTP + DNA replication + 0.011747 dTTP + 0.0078094 Flavin adenine dinucleotide oxidized + 0.0078094 Fe2+ + 0.0078094 Fe3+ + 0.25601 L-glutamine + 0.25601 L-glutamate + 0.5958 Glycine + 0.001806 glycerol teichoic acid (n=45), linked, unsubstituted + 0.001806 glycerol teichoic acid (n=45), linked, D-ala substituted + 0.001806 glycerol teichoic acid (n=45), linked, glucose substituted + 0.2091 GTP + 34.7965 Water + 0.092623 L-histidine + 0.28255 L-isoleucine + 0.0078094 potassium + 0.43866 L-leucine + 0.33355 L-lysine + 0.14934 L-methionine + 0.0078094 magnesium + 0.0078094 Mn2+ + 0.0078094 Nicotinamide adenine dinucleotide + 0.0078094 Nicotinamide adenine dinucleotide phosphate + 0.18056 L-phenylalanine + 0.21543 L-proline + Protein biosynthesis + 0.0078094 Pyridoxal 5-phosphate + 0.0078094 Riboflavin + RNA transcription + 0.2097 L-serine + 0.0078094 sulfate + 0.001885 minor teichoic acid (acetylgalactosamine glucose phosphate, n=30) + 0.24665 L-threonine + 0.055157 L-tryptophan + 0.13425 L-tyrosine + 0.092476 Undecaprenyl diphosphate + 0.001806 UDP-D-glucuronate + 0.14027 UTP + 0.4116 L-valine + 0.0078094 Zinc => 0.092476 Peptidoglycan polymer (n-1 subunits) + 40 ADP + 0.0078094 apoprotein + Produced biomass + 40 proton + 39.9922 hydrogenphosphate + 0.6024 Diphosphate